One subsystem of GCA_001025215.1 (dienerlab/2026_strain_course), a genome-scale metabolic model of an organism or community that the file does not name: 41 reactions and 7 genes.

1. L-Leucine:2-oxoglutarate aminotransferase, EC 2.6.1.42
   2-Oxoglutarate + L-Leucine ⇌ L-Glutamate + 4MOP  (cytosol)
   Genes: AP012330_1_836

2. L-Valine:2-oxoglutarate aminotransferase, EC 2.6.1.42
   2-Oxoglutarate + L-Valine ⇌ L-Glutamate + 3-Methyl-2-oxobutanoate  (cytosol)
   Genes: AP012330_1_836

3. L-Isoleucine:2-oxoglutarate aminotransferase, EC 2.6.1.42
   2-Oxoglutarate + L-Isoleucine ⇌ L-Glutamate + 3MOP  (cytosol)
   Genes: AP012330_1_836

4. Butyryl-[acyl-carrier protein]:malonyl-CoA C-acyltransferase(decarboxylating, oxoacyl- and enoyl-reducing), EC 2.3.1.85, 2.3.1.86
   H+ + NADH + But-2-enoyl-[acyl-carrier protein] → NAD + Butyryl-ACP  (cytosol)
   Genes: AP012330_1_1550 or AP012330_1_258 or AP012330_1_813 or AP012330_1_875 or AP012330_1_995

5. butyryl-[acyl-carrier protein]:malonyl-[acyl-carrier-protein] C-acyltransferase (decarboxylating), EC 2.3.1.85, 2.3.1.86
   H+ + Butyryl-ACP + Malonyl-acyl-carrierprotein- → CO2 + 3-Oxohexanoyl-[acp] + ACP  (cytosol)
   Genes: AP012330_1_1550 or AP012330_1_813 or AP012330_1_875 or AP012330_1_995

6. (3R)-3-Hydroxyhexanoyl-[acyl-carrier-protein]:NADP+ oxidoreductase, EC 2.3.1.85, 2.3.1.86
   NADP + D-3-Hydroxyhexanoyl-[acp] ⇌ H+ + NADPH + 3-Oxohexanoyl-[acp]  (cytosol)
   Genes: AP012330_1_1550 or AP012330_1_258 or AP012330_1_813 or AP012330_1_875 or AP012330_1_995

7. Dodecanoyl-[acyl-carrier protein]:malonyl-CoA C-acyltransferase(decarboxylating, oxoacyl- and enoyl-reducing), EC 2.3.1.85, 2.3.1.86
   H+ + NADH + (2E)-Dodecenoyl-[acp] → NAD + Dodecanoyl-ACP  (cytosol)
   Genes: AP012330_1_1550 or AP012330_1_258 or AP012330_1_813 or AP012330_1_875 or AP012330_1_995

8. dodecanoyl-[acyl-carrier-protein]:malonyl-[acyl-carrier-protein] C-acyltransferase (decarboxylating), EC 2.3.1.85, 2.3.1.86
   H+ + Dodecanoyl-ACP + Malonyl-acyl-carrierprotein- → CO2 + 3-oxotetradecanoyl-acp + ACP  (cytosol)
   Genes: AP012330_1_1550 or AP012330_1_813 or AP012330_1_875 or AP012330_1_995

9. (3R)-3-Hydroxytetradecanoyl-[acyl-carrier-protein]:NADP+ oxidoreductase, EC 2.3.1.85, 2.3.1.86
   NADP + HMA ⇌ H+ + NADPH + 3-oxotetradecanoyl-acp  (cytosol)
   Genes: AP012330_1_1550 or AP012330_1_258 or AP012330_1_813 or AP012330_1_875 or AP012330_1_995

10. Dodecanoyl-[acyl-carrier-protein] hydrolase, EC 3.1.2.21
   H2O + Dodecanoyl-ACP → H+ + ACP + ddca  (cytosol)
   Genes: AP012330_1_1425

11. (3R)-3-Hydroxybutanoyl-[acyl-carrier-protein] hydro-lyase, EC 2.3.1.85, 2.3.1.86
   D-3-Hydroxyhexanoyl-[acp] ⇌ H2O + (2E)-Hexenoyl-[acp]  (cytosol)
   Genes: AP012330_1_1550 or AP012330_1_258 or AP012330_1_813 or AP012330_1_875 or AP012330_1_995

12. Hexanoyl-[acyl-carrier protein]:malonyl-CoA C-acyltransferase(decarboxylating, oxoacyl- and enoyl-reducing), EC 2.3.1.85, 2.3.1.86
   H+ + NADH + (2E)-Hexenoyl-[acp] → NAD + Hexanoyl-ACP  (cytosol)
   Genes: AP012330_1_1550 or AP012330_1_258 or AP012330_1_813 or AP012330_1_875 or AP012330_1_995

13. hexanoyl-[acyl-carrier protein]:malonyl-[acyl-carrier-protein] C-acyltransferase (decarboxylating), EC 2.3.1.85, 2.3.1.86
   H+ + Hexanoyl-ACP + Malonyl-acyl-carrierprotein- → CO2 + 3-oxooctanoyl-acp + ACP  (cytosol)
   Genes: AP012330_1_1550 or AP012330_1_813 or AP012330_1_875 or AP012330_1_995

14. (3R)-3-Hydroxyoctanoyl-[acyl-carrier-protein]:NADP+ oxidoreductase, EC 2.3.1.85, 2.3.1.86
   NADP + (R)-3-Hydroxyoctanoyl-[acyl-carrier protein] ⇌ H+ + NADPH + 3-oxooctanoyl-acp  (cytosol)
   Genes: AP012330_1_1550 or AP012330_1_258 or AP012330_1_813 or AP012330_1_875 or AP012330_1_995

15. Hexanoyl-[acyl-carrier protein]:oxoacyl- and enoyl-reducing and thioester-hydrolysing), EC 2.3.1.85, 2.3.1.86
   H+ + NADPH + (2E)-Hexenoyl-[acp] → NADP + Hexanoyl-ACP  (cytosol)
   Genes: AP012330_1_1550 or AP012330_1_258 or AP012330_1_813 or AP012330_1_875 or AP012330_1_995

16. (3R)-3-Hydroxypalmitoyl-[acyl-carrier-protein] hydro-lyase, EC 2.3.1.85, 2.3.1.86
   R-3-hydroxypalmitoyl-acyl-carrierprotein- ⇌ H2O + (2E)-Hexadecenoyl-[acp]  (cytosol)
   Genes: AP012330_1_1550 or AP012330_1_258 or AP012330_1_813 or AP012330_1_875 or AP012330_1_995

17. Hexadecanoyl-[acyl-carrier protein]:malonyl-CoA C-acyltransferase(decarboxylating, oxoacyl- and enoyl-reducing), EC 2.3.1.85, 2.3.1.86
   H+ + NADH + (2E)-Hexadecenoyl-[acp] → NAD + hexadecanoyl-acp  (cytosol)
   Genes: AP012330_1_1550 or AP012330_1_258 or AP012330_1_813 or AP012330_1_875 or AP012330_1_995

18. Hexadecanoyl-[acyl-carrier protein:malonyl-CoA C-acyltransferase(decarboxylating, oxoacyl- and enoyl-reducing and thioester-hydrolysing), EC 2.3.1.85, 2.3.1.86
   H+ + NADPH + (2E)-Hexadecenoyl-[acp] → NADP + hexadecanoyl-acp  (cytosol)
   Genes: AP012330_1_1550 or AP012330_1_258 or AP012330_1_813 or AP012330_1_875 or AP012330_1_995

19. (3R)-3-Hydroxybutanoyl-[acyl-carrier-protein] hydro-lyase, EC 2.3.1.85, 2.3.1.86
   (R)-3-Hydroxyoctanoyl-[acyl-carrier protein] → H2O + (2E)-Octenoyl-[acp]  (cytosol)
   Genes: AP012330_1_1550 or AP012330_1_258 or AP012330_1_813 or AP012330_1_875 or AP012330_1_995

20. Octanoyl-[acyl-carrier protein]:malonyl-CoA C-acyltransferase(decarboxylating, oxoacyl- and enoyl-reducing), EC 2.3.1.85, 2.3.1.86
   H+ + NADH + (2E)-Octenoyl-[acp] → NAD + Octanoyl-ACP  (cytosol)
   Genes: AP012330_1_1550 or AP012330_1_258 or AP012330_1_813 or AP012330_1_875 or AP012330_1_995

21. Octanoyl-[acyl-carrier protein]:malonyl-[acyl-carrier-protein] C-acyltransferase (decarboxylating), EC 2.3.1.85, 2.3.1.86
   H+ + Octanoyl-ACP + Malonyl-acyl-carrierprotein- → CO2 + 3-oxodecanoyl-acp + ACP  (cytosol)
   Genes: AP012330_1_1550 or AP012330_1_813 or AP012330_1_875 or AP012330_1_995

22. (3R)-3-Hydroxydecanoyl-[acyl-carrier-protein]:NADP+ oxidoreductase, EC 2.3.1.85, 2.3.1.86
   H+ + NADPH + 3-oxodecanoyl-acp → NADP + (R)-3-Hydroxydecanoyl-[acyl-carrier protein]  (cytosol)
   Genes: AP012330_1_1550 or AP012330_1_258 or AP012330_1_813 or AP012330_1_875 or AP012330_1_995

23. (3R)-3-Hydroxybutanoyl-[acyl-carrier-protein] hydro-lyase, EC 2.3.1.85, 2.3.1.86
   (R)-3-Hydroxydecanoyl-[acyl-carrier protein] ⇌ H2O + (2E)-Decenoyl-[acp]  (cytosol)
   Genes: AP012330_1_1550 or AP012330_1_258 or AP012330_1_813 or AP012330_1_875 or AP012330_1_995

24. Decanoyl-[acyl-carrier protein]:malonyl-CoA C-acyltransferase(decarboxylating, oxoacyl- and enoyl-reducing), EC 2.3.1.85, 2.3.1.86
   H+ + NADH + (2E)-Decenoyl-[acp] → NAD + Decanoyl-ACP  (cytosol)
   Genes: AP012330_1_1550 or AP012330_1_258 or AP012330_1_813 or AP012330_1_875 or AP012330_1_995

25. Decanoyl-[acyl-carrier protein]:malonyl-[acyl-carrier-protein] C-acyltransferase (decarboxylating), EC 2.3.1.85, 2.3.1.86
   H+ + Decanoyl-ACP + Malonyl-acyl-carrierprotein- → CO2 + 3-oxododecanoyl-acp + ACP  (cytosol)
   Genes: AP012330_1_1550 or AP012330_1_813 or AP012330_1_875 or AP012330_1_995

26. (3R)-3-Hydroxydodecanoyl-[acyl-carrier-protein]:NADP+ oxidoreductase, EC 2.3.1.85, 2.3.1.86
   NADP + D-3-Hydroxydodecanoyl-[acp] ⇌ H+ + NADPH + 3-oxododecanoyl-acp  (cytosol)
   Genes: AP012330_1_1550 or AP012330_1_258 or AP012330_1_813 or AP012330_1_875 or AP012330_1_995

27. fatty-acyl-ACP hydrolase, EC 3.1.2.14
   H2O + Decanoyl-ACP → H+ + ACP + Decanoate  (cytosol)

28. Decanoyl-[acyl-carrier protein]:malonyl-CoA C-acyltransferase(decarboxylating, oxoacyl- and enoyl-reducing and thioester-hydrolysing), EC 2.3.1.85, 2.3.1.86
   H+ + NADPH + (2E)-Decenoyl-[acp] → NADP + Decanoyl-ACP  (cytosol)
   Genes: AP012330_1_1550 or AP012330_1_258 or AP012330_1_813 or AP012330_1_875 or AP012330_1_995

29. fatty-acyl-ACP hydrolase, EC 3.1.2.14
   H2O + Octanoyl-ACP → H+ + ACP + octanoate  (cytosol)

30. Octanoyl-[acyl-carrier protein]:malonyl-CoA C-acyltransferase(decarboxylating, oxoacyl- and enoyl-reducing and thioester-hydrolysing), EC 2.3.1.85, 2.3.1.86
   H+ + NADPH + (2E)-Octenoyl-[acp] → NADP + Octanoyl-ACP  (cytosol)
   Genes: AP012330_1_1550 or AP012330_1_258 or AP012330_1_813 or AP012330_1_875 or AP012330_1_995

31. (3R)-3-Hydroxypalmitoyl-[acyl-carrier-protein] hydro-lyase, EC 2.3.1.85, 2.3.1.86
   HMA ⇌ H2O + (2E)-Tetradecenoyl-[acp]  (cytosol)
   Genes: AP012330_1_1550 or AP012330_1_258 or AP012330_1_813 or AP012330_1_875 or AP012330_1_995

32. Tetradecanoyl-[acyl-carrier protein]:malonyl-CoA C-acyltransferase(decarboxylating, oxoacyl- and enoyl-reducing), EC 2.3.1.85, 2.3.1.86
   H+ + NADH + (2E)-Tetradecenoyl-[acp] → NAD + Myristoyl-ACP  (cytosol)
   Genes: AP012330_1_1550 or AP012330_1_258 or AP012330_1_813 or AP012330_1_875 or AP012330_1_995

33. Tetradecanoyl-[acyl-carrier protein]:malonyl-[acyl-carrier-protein] C-acyltransferase (decarboxylating), EC 2.3.1.85, 2.3.1.86
   H+ + Myristoyl-ACP + Malonyl-acyl-carrierprotein- → CO2 + 3-oxohexadecanoyl-acp + ACP  (cytosol)
   Genes: AP012330_1_1550 or AP012330_1_813 or AP012330_1_875 or AP012330_1_995

34. (3R)-3-Hydroxypalmitoyl-[acyl-carrier-protein]:NADP+ oxidoreductase, EC 2.3.1.85, 2.3.1.86
   NADP + R-3-hydroxypalmitoyl-acyl-carrierprotein- ⇌ H+ + NADPH + 3-oxohexadecanoyl-acp  (cytosol)
   Genes: AP012330_1_1550 or AP012330_1_258 or AP012330_1_813 or AP012330_1_875 or AP012330_1_995

35. fatty-acyl-ACP hydrolase, EC 3.1.2.14
   H2O + Myristoyl-ACP → H+ + ACP + Myristic acid  (cytosol)

36. Tetradecanoyl-[acyl-carrier protein]:malonyl-CoA C-acyltransferase(decarboxylating, oxoacyl- and enoyl-reducing and thioester-hydrolysing), EC 2.3.1.85, 2.3.1.86
   H+ + NADPH + (2E)-Tetradecenoyl-[acp] → NADP + Myristoyl-ACP  (cytosol)
   Genes: AP012330_1_1550 or AP012330_1_258 or AP012330_1_813 or AP012330_1_875 or AP012330_1_995

37. (3R)-3-Hydroxybutanoyl-[acyl-carrier protein]:NADP+ oxidoreductase, EC 2.3.1.85, 2.3.1.86
   NADP + (R)-3-Hydroxybutanoyl-[acyl-carrier protein] ⇌ H+ + NADPH + Acetoacetyl-ACP  (cytosol)
   Genes: AP012330_1_1550 or AP012330_1_258 or AP012330_1_813 or AP012330_1_875 or AP012330_1_995

38. Acyl-[acyl-carrier-protein]:malonyl-[acyl-carrier-protein] C-acyltransferase (decarboxylating), EC 2.3.1.85, 2.3.1.86
   H+ + Malonyl-acyl-carrierprotein- + Acetyl-ACP → CO2 + Acetoacetyl-ACP + ACP  (cytosol)
   Genes: AP012330_1_1550 or AP012330_1_813 or AP012330_1_875 or AP012330_1_995

39. Dodecanoyl-[acyl-carrier protein]: malonyl-CoA C-acyltransferase(decarboxylating, oxoacyl- and enoyl-reducing and thioester-hydrolysing), EC 2.3.1.85, 2.3.1.86
   H+ + NADPH + (2E)-Dodecenoyl-[acp] → NADP + Dodecanoyl-ACP  (cytosol)
   Genes: AP012330_1_1550 or AP012330_1_258 or AP012330_1_813 or AP012330_1_875 or AP012330_1_995

40. fatty-acyl-ACP hydrolase, EC 3.1.2.14
   H2O + Octadecanoyl-ACP → H+ + ACP + ocdca  (cytosol)

41. RXN-9548, EC 3.1.2.14
   H2O + Stearoyl-[acyl-carrier protein] → H+ + ACP + ocdca  (cytosol)

Subsystem: even iso-branched-chain fatty acid biosynthesis